A KEGG organism pathway
Organism: Lysinibacillus xylanilyticus (Prokaryotes > Bacteria > Bacilli > Lysinibacillus)
Projected from a reference pathway through KEGG orthologs, so not all of it need apply to this organism.
Only part of this genome's gene assignments is listed here.

## Reactions
dTMP => dTDP. ATP + dTMP <=> ADP + dTDP (R02094, EC 2.7.4.9). Catalysed by dTMP kinase: tmk (ACQCPS_00265).
N6-(1,2-Dicarboxyethyl)-AMP => AMP. N6-(1,2-Dicarboxyethyl)-AMP <=> Fumarate + AMP (R01083, EC 4.3.2.2). Catalysed by adenylosuccinate lyase: purB (ACQCPS_23315).
Xanthosine 5'-phosphate => GMP. ATP + Xanthosine 5'-phosphate + Ammonia <=> AMP + Diphosphate + GMP (R01230, EC 6.3.5.2). Catalysed by GMP synthase (glutamine-hydrolysing): guaA (ACQCPS_23365).
Xanthosine 5'-phosphate => GMP. ATP + Xanthosine 5'-phosphate + L-Glutamine + H2O <=> AMP + Diphosphate + GMP + L-Glutamate (R01231, EC 6.3.5.2). Catalysed by GMP synthase (glutamine-hydrolysing): guaA.
UMP <=> UDP. ATP + UMP <=> ADP + UDP (R00158, EC 2.7.4.22). Catalysed by uridylate kinase: pyrH (ACQCPS_05315).
Hypoxanthine => IMP. IMP + Diphosphate <=> Hypoxanthine + 5-Phospho-alpha-D-ribose 1-diphosphate (R01132, EC 2.4.2.8). Catalysed by hypoxanthine phosphoribosyltransferase: hpt (ACQCPS_00470).
GMP => IMP. IMP + Ammonia + NADP+ <=> GMP + NADPH + H+ (R01134, EC 1.7.1.7). Catalysed by GMP reductase: guaC (ACQCPS_25750).
Guanine => GMP. GMP + Diphosphate <=> Guanine + 5-Phospho-alpha-D-ribose 1-diphosphate (R01229, EC 2.4.2.8). Catalysed by hypoxanthine phosphoribosyltransferase: hpt.
Uracil => UMP. UMP + Diphosphate <=> Uracil + 5-Phospho-alpha-D-ribose 1-diphosphate (R00966, EC 2.4.2.9). Catalysed by uracil phosphoribosyltransferase: upp (ACQCPS_02860).
Uridine => UMP. ATP + Uridine <=> ADP + UMP (R00964, EC 2.7.1.48). Catalysed by uridine kinase: udk (ACQCPS_18330).
Uridine => UMP. GTP + Uridine <=> GDP + UMP (R00968, EC 2.7.1.48). Catalysed by uridine kinase: udk.
Cytidine => CMP. ATP + Cytidine <=> ADP + CMP (R00513, EC 2.7.1.48). Catalysed by uridine kinase: udk.
Cytidine => CMP. GTP + Cytidine <=> GDP + CMP (R00517, EC 2.7.1.48). Catalysed by uridine kinase: udk.
dUMP => dUDP. ATP + dUMP <=> ADP + dUDP (R02098, EC 2.7.4.9). Catalysed by dTMP kinase: tmk.
Xanthine => Xanthosine 5'-phosphate. Xanthosine 5'-phosphate + Diphosphate <=> Xanthine + 5-Phospho-alpha-D-ribose 1-diphosphate (R02142, EC 2.4.2.8). Catalysed by hypoxanthine phosphoribosyltransferase: hpt.

Name of this pathway: Nucleotide metabolism - Lysinibacillus xylanilyticus
KEGG pathway lxn01232
Class: Pathway map
